# Carbon metabolism - Labrenzia sp. VG12
KEGG pathway labr01200
Organism: Labrenzia sp. VG12 (Prokaryotes > Bacteria > Alphaproteobacteria > Labrenzia)
Derived from the reference map by orthology, which does not show that the pathway is active here.
Class: Pathway map

Carbon metabolism is the most basic aspect of life. This map presents an overall view of central carbon metabolism, where the number of carbons is shown for each compound denoted by a circle, excluding a cofactor (CoA, CoM, THF, or THMPT) that is replaced by an asterisk. The map contains carbon utilization pathways of glycolysis (map00010), pentose phosphate pathway (map00030), and citrate cycle (map00020), and six known carbon fixation pathways (map00710 and map00720) as well as some pathways of methane metabolism (map00680). The six carbon fixation pathways are: (1) reductive pentose phosphate cycle (Calvin cycle) in plants and cyanobacteria that perform oxygenic photosynthesis, (2) reductive citrate cycle in photosynthetic green sulfur bacteria and some chemolithoautotrophs, (3) 3-hydroxypropionate bi-cycle in photosynthetic green nonsulfur bacteria, two variants of 4-hydroxybutyrate pathways in Crenarchaeota called (4) hydroxypropionate-hydroxybutyrate cycle and (5) dicarboxylate-hydroxybutyrate cycle, and (6) reductive acetyl-CoA pathway in methanogenic bacteria.

Glycolysis (Embden-Meyerhof pathway), glucose => pyruvate (module M00001, complete in this genome)
(1) alpha-D-Glucose => alpha-D-Glucose 6-phosphate. ATP + alpha-D-Glucose <=> ADP + alpha-D-Glucose 6-phosphate (R01786, EC 2.7.1.2). Catalysed by glucokinase: CHH27_20515, CHH27_24080.
(2) alpha-D-Glucose 6-phosphate <=> D-Fructose 6-phosphate (R13199, EC 5.3.1.9). Catalysed by glucose-6-phosphate isomerase: CHH27_10585.
(3) D-Fructose 6-phosphate => D-Fructose 1,6-bisphosphate. ATP + D-Fructose 6-phosphate <=> ADP + D-Fructose 1,6-bisphosphate (R00756, EC 2.7.1.11). Catalysed by 6-phosphofructokinase 2: CHH27_05535.
(4) D-Fructose 1,6-bisphosphate <=> Glycerone phosphate + D-Glyceraldehyde 3-phosphate (R01068, EC 4.1.2.13). Catalysed by fructose-bisphosphate aldolase, class II: CHH27_13495, CHH27_15985.
(5) Glycerone phosphate <=> D-Glyceraldehyde 3-phosphate. D-Glyceraldehyde 3-phosphate <=> Glycerone phosphate (R01015, EC 5.3.1.1). Catalysed by triosephosphate isomerase (TIM): CHH27_06370.
(6) D-Glyceraldehyde 3-phosphate <=> 3-Phospho-D-glyceroyl phosphate. D-Glyceraldehyde 3-phosphate + Orthophosphate + NAD+ <=> 3-Phospho-D-glyceroyl phosphate + NADH + H+ (R01061, EC 1.2.1.12). Catalysed by glyceraldehyde 3-phosphate dehydrogenase (phosphorylating): gap (CHH27_07190), gap (CHH27_15960), CHH27_20590.
(7) 3-Phospho-D-glyceroyl phosphate <=> 3-Phospho-D-glycerate. ATP + 3-Phospho-D-glycerate <=> ADP + 3-Phospho-D-glyceroyl phosphate (R01512, EC 2.7.2.3). Catalysed by phosphoglycerate kinase: pgk (CHH27_15975).
(8) 3-Phospho-D-glycerate <=> 2-Phospho-D-glycerate. 2-Phospho-D-glycerate <=> 3-Phospho-D-glycerate (R01518, EC 5.4.2.11). Catalysed by 2,3-bisphosphoglycerate-dependent phosphoglycerate mutase: CHH27_14865, CHH27_21650.
(9) 2-Phospho-D-glycerate <=> Phosphoenolpyruvate. 2-Phospho-D-glycerate <=> Phosphoenolpyruvate + H2O (R00658, EC 4.2.1.11). Catalysed by enolase 1/2/3: CHH27_05720.
(10) Phosphoenolpyruvate => Pyruvate. ATP + Pyruvate <=> ADP + Phosphoenolpyruvate (R00200, EC 2.7.1.40). Catalysed by pyruvate kinase: pyk (CHH27_16310).

Citrate cycle (TCA cycle, Krebs cycle) (module M00009, complete in this genome)
(1) Acetyl-CoA + Oxaloacetate <=> Citrate. Citrate + CoA <=> Acetyl-CoA + H2O + Oxaloacetate (R00351, EC 2.3.3.1). Catalysed by citrate synthase: gltA (CHH27_06725), CHH27_20085, CHH27_20090.
(2) Citrate => Isocitrate. Citrate <=> cis-Aconitate + H2O (R01325, EC 4.2.1.3). Catalysed by aconitate hydratase: acnA (CHH27_18220); aconitate hydratase 2 / 2-methylisocitrate dehydratase: CHH27_13340. Then: Isocitrate <=> cis-Aconitate + H2O (R01900, EC 4.2.1.3). Catalysed by aconitate hydratase: acnA; aconitate hydratase 2 / 2-methylisocitrate dehydratase: CHH27_13340. Alternatively: Citrate <=> Isocitrate (R01324, EC 4.2.1.3). Catalysed by aconitate hydratase: acnA; aconitate hydratase 2 / 2-methylisocitrate dehydratase: CHH27_13340.
(3) Isocitrate => 2-Oxoglutarate. Isocitrate + NADP+ <=> Oxalosuccinate + NADPH + H+ (R01899, EC 1.1.1.42). Catalysed by isocitrate dehydrogenase: CHH27_09570, CHH27_09605. Then: Oxalosuccinate <=> 2-Oxoglutarate + CO2 (R00268, EC 1.1.1.42). Catalysed by isocitrate dehydrogenase: CHH27_09570, CHH27_09605. Alternatively: Isocitrate + NADP+ <=> 2-Oxoglutarate + CO2 + NADPH + H+ (R00267, EC 1.1.1.42). Catalysed by isocitrate dehydrogenase: CHH27_09570, CHH27_09605.
(4) 2-Oxoglutarate + Enzyme N6-(lipoyl)lysine => [Dihydrolipoyllysine-residue succinyltransferase] S-succinyldihydrolipoyllysine. 2-Oxoglutarate + Thiamin diphosphate <=> 3-Carboxy-1-hydroxypropyl-ThPP + CO2 (R00621, EC 1.2.4.2). Catalysed by 2-oxoglutarate dehydrogenase E1 component: CHH27_21930. Then: 3-Carboxy-1-hydroxypropyl-ThPP + Enzyme N6-(lipoyl)lysine <=> [Dihydrolipoyllysine-residue succinyltransferase] S-succinyldihydrolipoyllysine + Thiamin diphosphate (R03316, EC 1.2.4.2). Catalysed by 2-oxoglutarate dehydrogenase E1 component: CHH27_21930. Alternatively: 2-Oxoglutarate + Enzyme N6-(lipoyl)lysine <=> [Dihydrolipoyllysine-residue succinyltransferase] S-succinyldihydrolipoyllysine + CO2 (R01700, EC 1.2.4.2). Catalysed by 2-oxoglutarate dehydrogenase E1 component: CHH27_21930.
(5) [Dihydrolipoyllysine-residue succinyltransferase] S-succinyldihydrolipoyllysine => Succinyl-CoA + Enzyme N6-(dihydrolipoyl)lysine. Succinyl-CoA + Enzyme N6-(dihydrolipoyl)lysine <=> CoA + [Dihydrolipoyllysine-residue succinyltransferase] S-succinyldihydrolipoyllysine (R02570, EC 2.3.1.61). Catalysed by 2-oxoglutarate dehydrogenase E2 component (dihydrolipoamide succinyltransferase): CHH27_21935.
(6) Enzyme N6-(dihydrolipoyl)lysine => Enzyme N6-(lipoyl)lysine. Enzyme N6-(dihydrolipoyl)lysine + NAD+ <=> Enzyme N6-(lipoyl)lysine + NADH + H+ (R07618, EC 1.8.1.4). Catalysed by dihydrolipoyl dehydrogenase: lpdA (CHH27_06230), lpdA (CHH27_16140), CHH27_21955.
  Alternative to steps 4-5: 2-Oxoglutarate <=> Succinyl-CoA. 2 Reduced ferredoxin + Succinyl-CoA + CO2 + 2 H+ <=> 2 Oxidized ferredoxin + 2-Oxoglutarate + CoA (R01197, EC 1.2.7.11, 1.2.7.3). Catalysed by 2-oxoglutarate/2-oxoacid ferredoxin oxidoreductase subunit alpha: CHH27_22925; 2-oxoglutarate/2-oxoacid ferredoxin oxidoreductase subunit beta: CHH27_22920.
(7) Succinyl-CoA <=> Succinate. ATP + Succinate + CoA <=> ADP + Orthophosphate + Succinyl-CoA (R00405, EC 6.2.1.5). Catalysed by succinyl-CoA synthetase alpha subunit: CHH27_21925; succinyl-CoA synthetase beta subunit: CHH27_21915.
(8) Succinate <=> Fumarate. Quinone + Succinate <=> Hydroquinone + Fumarate (R02164, EC 1.3.5.1). Catalysed by succinate dehydrogenase flavoprotein subunit: CHH27_21795; succinate dehydrogenase iron-sulfur subunit: CHH27_21805; succinate dehydrogenase cytochrome b subunit: sdhC (CHH27_21785); succinate dehydrogenase membrane anchor subunit: sdhD (CHH27_21790).
(9) Fumarate <=> (S)-Malate. (S)-Malate <=> Fumarate + H2O (R01082, EC 4.2.1.2). Catalysed by fumarate hydratase, class I: CHH27_04090; fumarate hydratase, class II: fumC (CHH27_06690).
(10) (S)-Malate <=> Oxaloacetate. (S)-Malate + NAD+ <=> Oxaloacetate + NADH + H+ (R00342, EC 1.1.1.37). Catalysed by malate dehydrogenase: mdh (CHH27_21910).

Pentose phosphate pathway, non-oxidative phase, fructose-6P => ribose-5P (module M00007, complete in this genome)
(1) D-Fructose 6-phosphate + D-Glyceraldehyde 3-phosphate <=> D-Erythrose 4-phosphate + D-Xylulose 5-phosphate (R01067, EC 2.2.1.1). Catalysed by transketolase: tkt (CHH27_15955).
(2) D-Erythrose 4-phosphate + D-Fructose 6-phosphate <=> Sedoheptulose 7-phosphate + D-Glyceraldehyde 3-phosphate. Sedoheptulose 7-phosphate + D-Glyceraldehyde 3-phosphate <=> D-Erythrose 4-phosphate + D-Fructose 6-phosphate (R08575, EC 2.2.1.2). Catalysed by transaldolase: fsa (CHH27_22020).
(3) Sedoheptulose 7-phosphate + D-Glyceraldehyde 3-phosphate <=> D-Ribose 5-phosphate + D-Xylulose 5-phosphate (R01641, EC 2.2.1.1). Catalysed by transketolase: tkt.
(4) D-Xylulose 5-phosphate <=> D-Ribulose 5-phosphate. D-Ribulose 5-phosphate <=> D-Xylulose 5-phosphate (R01529, EC 5.1.3.1). Catalysed by ribulose-phosphate 3-epimerase: CHH27_09280.
(5) D-Ribulose 5-phosphate <=> D-Ribose 5-phosphate. D-Ribose 5-phosphate <=> D-Ribulose 5-phosphate (R01056, EC 5.3.1.6). Catalysed by ribose 5-phosphate isomerase A: CHH27_02755.

Glycine cleavage system (module M00621, complete in this genome)
(1) Glycine + Lipoylprotein <=> [Protein]-S8-aminomethyldihydrolipoyllysine + CO2 (R03425, EC 1.4.4.2). Catalysed by glycine cleavage system P protein (glycine dehydrogenase) subunit 1: CHH27_25725; glycine cleavage system P protein (glycine dehydrogenase) subunit 2: CHH27_25735.
(2) [Protein]-S8-aminomethyldihydrolipoyllysine + Tetrahydrofolate <=> Dihydrolipoylprotein + 5,10-Methylenetetrahydrofolate + Ammonia (R04125, EC 2.1.2.10). Catalysed by glycine cleavage system T protein (aminomethyltransferase): CHH27_25710.
(3) Dihydrolipoylprotein => Lipoylprotein. Dihydrolipoylprotein + NAD+ <=> Lipoylprotein + NADH + H+ (R03815, EC 1.8.1.4). Catalysed by dihydrolipoyl dehydrogenase: lpdA, CHH27_21955.
(4) From the substrate of step 2: Glycine + Tetrahydrofolate => Ammonia + 5,10-Methylenetetrahydrofolate. Glycine + Tetrahydrofolate + NAD+ <=> 5,10-Methylenetetrahydrofolate + Ammonia + CO2 + NADH + H+ (R01221, EC 1.4.1.27). Catalysed by glycine cleavage system P protein (glycine dehydrogenase) subunit 1: CHH27_25725; glycine cleavage system P protein (glycine dehydrogenase) subunit 2: CHH27_25735; dihydrolipoyl dehydrogenase: lpdA, CHH27_21955; glycine cleavage system T protein (aminomethyltransferase): CHH27_25710; glycine cleavage system H protein: gcvH (CHH27_25715).

Serine biosynthesis, glycerate-3P => serine (module M00020, complete in this genome)
(1) 3-Phospho-D-glycerate => 3-Phosphonooxypyruvate. 3-Phospho-D-glycerate + NAD+ <=> 3-Phosphonooxypyruvate + NADH + H+ (R01513, EC 1.1.1.95). Catalysed by D-3-phosphoglycerate dehydrogenase / 2-oxoglutarate reductase: CHH27_10800, CHH27_13630, CHH27_15805.
(2) 3-Phosphonooxypyruvate => O-Phospho-L-serine. O-Phospho-L-serine + 2-Oxoglutarate <=> 3-Phosphonooxypyruvate + L-Glutamate (R04173, EC 2.6.1.52). Catalysed by phosphoserine aminotransferase: CHH27_15810.
(3) O-Phospho-L-serine => L-Serine. O-Phospho-L-serine + H2O <=> L-Serine + Orthophosphate (R00582, EC 3.1.3.3). Catalysed by phosphoserine phosphatase: serB (CHH27_11175).

Propanoyl-CoA metabolism, propanoyl-CoA => succinyl-CoA (module M00741, complete in this genome)
(1) Propanoyl-CoA => (S)-Methylmalonyl-CoA. ATP + Propanoyl-CoA + HCO3- <=> ADP + Orthophosphate + (S)-Methylmalonyl-CoA (R01859, EC 6.4.1.3). Catalysed by propionyl-CoA carboxylase alpha subunit: CHH27_07635; propionyl-CoA carboxylase beta subunit: CHH27_07660.
(2) (S)-Methylmalonyl-CoA => (R)-Methylmalonyl-CoA. (R)-Methylmalonyl-CoA <=> (S)-Methylmalonyl-CoA (R02765, EC 5.1.99.1). Catalysed by methylmalonyl-CoA/ethylmalonyl-CoA epimerase: mce (CHH27_06860).
(3) (R)-Methylmalonyl-CoA <=> Succinyl-CoA (R00833, EC 5.4.99.2). Catalysed by methylmalonyl-CoA mutase: CHH27_08895, CHH27_08900.

Cysteine biosynthesis, serine => cysteine (module M00021, complete in this genome)
(1) L-Serine => O-Acetyl-L-serine. L-Serine + Acetyl-CoA <=> O-Acetyl-L-serine + CoA (R00586, EC 2.3.1.30). Catalysed by serine O-acetyltransferase: cysE (CHH27_08270).
(2) O-Acetyl-L-serine + Hydrogen sulfide => L-Cysteine. O-Acetyl-L-serine + Hydrogen sulfide <=> L-Cysteine + Acetate (R00897, EC 2.5.1.47). Catalysed by cysteine synthase: CHH27_04865, CHH27_09845, cysK (CHH27_19850).

CAM (Crassulacean acid metabolism), light (module M00169, complete in this genome)
(1) (S)-Malate <=> Pyruvate + CO2. (S)-Malate + NADP+ <=> Pyruvate + CO2 + NADPH + H+ (R00216, EC 1.1.1.40). Catalysed by malate dehydrogenase (oxaloacetate-decarboxylating)(NADP+): CHH27_19655, CHH27_25950.
(2) Pyruvate => Phosphoenolpyruvate. ATP + Pyruvate + Orthophosphate <=> AMP + Phosphoenolpyruvate + Diphosphate (R00206, EC 2.7.9.1). Catalysed by pyruvate, orthophosphate dikinase: CHH27_08455.

Ethylmalonyl pathway (module M00373, partly present)
(1) Acetyl-CoA <=> Acetoacetyl-CoA. 2 Acetyl-CoA <=> CoA + Acetoacetyl-CoA (R00238, EC 2.3.1.9). Catalysed by acetyl-CoA C-acetyltransferase: CHH27_18845, CHH27_19085, CHH27_20320, CHH27_24785, CHH27_26875.
(2) Acetoacetyl-CoA <=> (R)-3-Hydroxybutanoyl-CoA. (R)-3-Hydroxybutanoyl-CoA + NADP+ <=> Acetoacetyl-CoA + NADPH + H+ (R01977, EC 1.1.1.36). Catalysed by acetoacetyl-CoA reductase: CHH27_18850.
(3) (R)-3-Hydroxybutanoyl-CoA <=> Crotonoyl-CoA. (R)-3-Hydroxybutanoyl-CoA <=> Crotonoyl-CoA + H2O (R03027, EC 4.2.1.55). Catalysed by 3-hydroxybutyryl-CoA dehydratase: CHH27_15035, CHH27_25440.
(4) Crotonoyl-CoA => (2S)-Ethylmalonyl-CoA. (2S)-Ethylmalonyl-CoA + NADP+ <=> Crotonoyl-CoA + CO2 + NADPH + H+ (R09291, EC 1.3.1.85). Catalysed by crotonyl-CoA carboxylase/reductase: ccrA (CHH27_17725).
(5) (2S)-Ethylmalonyl-CoA <=> (2R)-Ethylmalonyl-CoA (R09979, EC 5.1.99.1). Catalysed by methylmalonyl-CoA/ethylmalonyl-CoA epimerase: mce.
(6) (2R)-Ethylmalonyl-CoA <=> (2S)-Methylsuccinyl-CoA (R09292, EC 5.4.99.63). Catalysed by ethylmalonyl-CoA mutase: CHH27_17720.
(7) (2S)-Methylsuccinyl-CoA => 2-Methylfumaryl-CoA. (2S)-Methylsuccinyl-CoA + Electron-transferring flavoprotein <=> 2-Methylfumaryl-CoA + Reduced electron-transferring flavoprotein (R09293, EC 1.3.8.12). Catalysed by (2S)-methylsuccinyl-CoA dehydrogenase: CHH27_17300.
(8) 2-Methylfumaryl-CoA <=> L-erythro-3-Methylmalyl-CoA. L-erythro-3-Methylmalyl-CoA <=> 2-Methylfumaryl-CoA + H2O (R05076, EC 4.2.1.148). Catalysed by 2-methylfumaryl-CoA hydratase: CHH27_17905.
(9) L-erythro-3-Methylmalyl-CoA <=> Propanoyl-CoA + Glyoxylate. Propanoyl-CoA + Glyoxylate <=> L-erythro-3-Methylmalyl-CoA (R00934, EC 4.1.3.24). Catalysed by malyl-CoA/(S)-citramalyl-CoA lyase: CHH27_05755.
(10) Glyoxylate <=> L-Malyl-CoA. L-Malyl-CoA <=> Acetyl-CoA + Glyoxylate (R00473, EC 4.1.3.24). Catalysed by malyl-CoA/(S)-citramalyl-CoA lyase: CHH27_05755.
(11) L-Malyl-CoA => (S)-Malate. Reaction R10612. No gene is listed for this step.
(12) From the product of step 9: Propanoyl-CoA => (S)-Methylmalonyl-CoA. Reaction R01859 (CHH27_07635, CHH27_07660), as in step 1 of module M00741.
(13) (S)-Methylmalonyl-CoA => (R)-Methylmalonyl-CoA. Reaction R02765 (mce), as in step 2 of module M00741.
(14) (R)-Methylmalonyl-CoA => Succinyl-CoA. Reaction R00833 (CHH27_08895, CHH27_08900), as in step 3 of module M00741.

Reductive pentose phosphate cycle (Calvin cycle) (module M00165, partly present)
(1) CO2 + D-Ribulose 1,5-bisphosphate => 3-Phospho-D-glycerate. Reaction R00024. No gene is listed for this step.
(2) 3-Phospho-D-glycerate <=> 3-Phospho-D-glyceroyl phosphate. Reaction R01512 (pgk), as in step 7 of module M00001.
(3) 3-Phospho-D-glyceroyl phosphate <=> D-Glyceraldehyde 3-phosphate. Reaction R01061 (gap, CHH27_20590), as in step 6 of module M00001.
(4) D-Glyceraldehyde 3-phosphate <=> Glycerone phosphate. Reaction R01015 (CHH27_06370), as in step 5 of module M00001.
(5) D-Glyceraldehyde 3-phosphate + Glycerone phosphate <=> D-Fructose 1,6-bisphosphate. Reaction R01068 (CHH27_13495, CHH27_15985), as in step 4 of module M00001.
(6) D-Fructose 1,6-bisphosphate => D-Fructose 6-phosphate. D-Fructose 1,6-bisphosphate + H2O <=> D-Fructose 6-phosphate + Orthophosphate (R00762, EC 3.1.3.11). Catalysed by fructose-1,6-bisphosphatase I: CHH27_10735; fructose-1,6-bisphosphatase II / sedoheptulose-1,7-bisphosphatase: glpX (CHH27_04345).
(7) D-Fructose 6-phosphate + D-Glyceraldehyde 3-phosphate <=> D-Erythrose 4-phosphate + D-Xylulose 5-phosphate. Reaction R01067 (tkt), as in step 1 of module M00007.
(8) D-Erythrose 4-phosphate + Glycerone phosphate => Sedoheptulose 1,7-bisphosphate. Sedoheptulose 1,7-bisphosphate <=> Glycerone phosphate + D-Erythrose 4-phosphate (R01829, EC 4.1.2.13). Catalysed by fructose-bisphosphate aldolase, class II: CHH27_13495, CHH27_15985.
(9) From the product of step 7: D-Erythrose 4-phosphate + D-Fructose 6-phosphate <=> Sedoheptulose 7-phosphate + D-Glyceraldehyde 3-phosphate. Reaction R08575 (fsa), as in step 2 of module M00007.
(10) From the product of step 8: Sedoheptulose 1,7-bisphosphate => Sedoheptulose 7-phosphate. Sedoheptulose 1,7-bisphosphate + H2O <=> Sedoheptulose 7-phosphate + Orthophosphate (R01845, EC 3.1.3.11, 3.1.3.37). Catalysed by fructose-1,6-bisphosphatase II / sedoheptulose-1,7-bisphosphatase: glpX.
(11) Sedoheptulose 7-phosphate + D-Glyceraldehyde 3-phosphate <=> D-Ribose 5-phosphate + D-Xylulose 5-phosphate. Reaction R01641 (tkt), as in step 3 of module M00007.
(12) D-Ribose 5-phosphate <=> D-Ribulose 5-phosphate. Reaction R01056 (CHH27_02755), as in step 5 of module M00007.
(13) From the product of step 11: D-Xylulose 5-phosphate <=> D-Ribulose 5-phosphate. Reaction R01529 (CHH27_09280), as in step 4 of module M00007.
(14) D-Ribulose 5-phosphate => D-Ribulose 1,5-bisphosphate. Reaction R01523. No gene is listed for this step.

3-Hydroxypropionate bi-cycle (module M00376, partly present)
(1) Acetyl-CoA => Malonyl-CoA. ATP + Acetyl-CoA + HCO3- <=> ADP + Orthophosphate + Malonyl-CoA (R00742, EC 6.4.1.2). Catalysed by acetyl-CoA carboxylase, biotin carboxylase subunit: accC (CHH27_07155); acetyl-CoA carboxylase carboxyl transferase subunit alpha: CHH27_17920; acetyl-CoA carboxylase carboxyl transferase subunit beta: CHH27_19690; acetyl-CoA carboxylase biotin carboxyl carrier protein: accB (CHH27_07150).
(2) Malonyl-CoA => 3-Oxopropanoate. Reaction R00740. No gene is listed for this step.
(3) 3-Oxopropanoate => 3-Hydroxypropanoate. Reaction R09289. No gene is listed for this step.
(4) 3-Hydroxypropanoate => 3-Hydroxypropionyl-CoA. Reaction R09286. No gene is listed for this step.
(5) 3-Hydroxypropionyl-CoA => Propenoyl-CoA. 3-Hydroxypropionyl-CoA <=> Propenoyl-CoA + H2O (R03045, EC 4.2.1.17). Catalysed by 3-hydroxyacyl-CoA dehydrogenase / enoyl-CoA hydratase / 3-hydroxybutyryl-CoA epimerase: CHH27_26870.
(6) Propenoyl-CoA => Propanoyl-CoA. Reaction R00919. No gene is listed for this step.
(7) Propanoyl-CoA => (S)-Methylmalonyl-CoA. Reaction R01859 (CHH27_07635, CHH27_07660), as in step 1 of module M00741.
(8) (S)-Methylmalonyl-CoA => (R)-Methylmalonyl-CoA. Reaction R02765 (mce), as in step 2 of module M00741.
(9) (R)-Methylmalonyl-CoA => Succinyl-CoA. Reaction R00833 (CHH27_08895, CHH27_08900), as in step 3 of module M00741.
(10) Succinyl-CoA <=> Succinate. Reaction R00406. No gene is listed for this step.
(11) Succinate <=> Fumarate. Reaction R02164 (CHH27_21795, CHH27_21805, sdhC, sdhD), as in step 8 of module M00009.
(12) Fumarate <=> (S)-Malate. Reaction R01082 (CHH27_04090, fumC), as in step 9 of module M00009.
(13) (S)-Malate <=> L-Malyl-CoA. Reaction R00406. No gene is listed for this step.
(14) L-Malyl-CoA <=> Acetyl-CoA + Glyoxylate. Reaction R00473 (CHH27_05755), as in step 10 of module M00373.
(15) From the product of step 6: Propanoyl-CoA <=> L-erythro-3-Methylmalyl-CoA. Reaction R00934 (CHH27_05755), as in step 9 of module M00373.
(16) L-erythro-3-Methylmalyl-CoA <=> 2-Methylfumaryl-CoA. Reaction R05076 (CHH27_17905), as in step 8 of module M00373.
(17) 2-Methylfumaryl-CoA => 3-Methylfumaryl-CoA. Reaction R09283. No gene is listed for this step.
(18) 3-Methylfumaryl-CoA => (3S)-Citramalyl-CoA. Reaction R09282. No gene is listed for this step.
(19) (3S)-Citramalyl-CoA <=> Acetyl-CoA + Pyruvate (R00237, EC 4.1.3.25). Catalysed by malyl-CoA/(S)-citramalyl-CoA lyase: CHH27_05755.

Pentose phosphate pathway (Pentose phosphate cycle) (module M00004, partly present)
(1) beta-D-Glucose 6-phosphate => D-Glucono-1,5-lactone 6-phosphate. beta-D-Glucose 6-phosphate + NADP+ <=> D-Glucono-1,5-lactone 6-phosphate + NADPH + H+ (R02736, EC 1.1.1.363, 1.1.1.49). Catalysed by glucose-6-phosphate 1-dehydrogenase: zwf (CHH27_10565). Alternatively: beta-D-Glucose 6-phosphate + NAD+ <=> D-Glucono-1,5-lactone 6-phosphate + NADH + H+ (R10907, EC 1.1.1.363). Catalysed by glucose-6-phosphate 1-dehydrogenase: zwf.
(2) D-Glucono-1,5-lactone 6-phosphate => 6-Phospho-D-gluconate. Reaction R02035. No gene is listed for this step.
(3) 6-Phospho-D-gluconate => D-Ribulose 5-phosphate. 6-Phospho-D-gluconate + NADP+ <=> D-Ribulose 5-phosphate + CO2 + NADPH + H+ (R01528, EC 1.1.1.44). Catalysed by 6-phosphogluconate dehydrogenase: CHH27_15445. Alternatively: 6-Phospho-D-gluconate + NAD+ <=> D-Ribulose 5-phosphate + CO2 + NADH + H+ (R10221, EC 1.1.1.343). Catalysed by 6-phosphogluconate dehydrogenase: CHH27_15445.
(4) D-Ribulose 5-phosphate <=> D-Xylulose 5-phosphate. Reaction R01529 (CHH27_09280), as in step 4 of module M00007.
(5) From the product of step 3: D-Ribulose 5-phosphate <=> D-Ribose 5-phosphate. Reaction R01056 (CHH27_02755), as in step 5 of module M00007.
(6) D-Ribose 5-phosphate + D-Xylulose 5-phosphate <=> Sedoheptulose 7-phosphate + D-Glyceraldehyde 3-phosphate. Reaction R01641 (tkt), as in step 3 of module M00007.
(7) Sedoheptulose 7-phosphate + D-Glyceraldehyde 3-phosphate <=> D-Erythrose 4-phosphate + D-Fructose 6-phosphate. Reaction R08575 (fsa), as in step 2 of module M00007.
(8) D-Erythrose 4-phosphate + D-Xylulose 5-phosphate <=> D-Fructose 6-phosphate + D-Glyceraldehyde 3-phosphate. Reaction R01067 (tkt), as in step 1 of module M00007.
(9) D-Fructose 6-phosphate <=> alpha-D-Glucose 6-phosphate. Reaction R13199 (CHH27_10585), as in step 2 of module M00001.
(10) alpha-D-Glucose 6-phosphate <=> beta-D-Glucose 6-phosphate (R02739, EC 5.3.1.9). Catalysed by glucose-6-phosphate isomerase: CHH27_10585.

Formaldehyde assimilation, serine pathway (module M00346, partly present)
(1) Glycine => L-Serine. 5,10-Methylenetetrahydrofolate + Glycine + H2O <=> Tetrahydrofolate + L-Serine (R00945, EC 2.1.2.1). Catalysed by glycine hydroxymethyltransferase: glyA (CHH27_02255), CHH27_27045.
(2) L-Serine => Hydroxypyruvate. L-Serine + Glyoxylate <=> Hydroxypyruvate + Glycine (R00588, EC 2.6.1.45). Catalysed by alanine-glyoxylate transaminase / serine-glyoxylate transaminase / serine-pyruvate transaminase: CHH27_20890.
(3) Hydroxypyruvate => D-Glycerate. Reaction R01388. No gene is listed for this step.
(4) D-Glycerate => 2-Phospho-D-glycerate. D-Glycerate + ATP <=> 2-Phospho-D-glycerate + ADP (R08572, EC 2.7.1.165). Catalysed by glycerate 2-kinase: CHH27_15025.
(5) 2-Phospho-D-glycerate <=> Phosphoenolpyruvate. Reaction R00658 (CHH27_05720), as in step 9 of module M00001.
(6) Phosphoenolpyruvate => Oxaloacetate. Reaction R00345. No gene is listed for this step.
(7) Oxaloacetate <=> (S)-Malate. Reaction R00342 (mdh), as in step 10 of module M00009.
(8) (S)-Malate => L-Malyl-CoA. Reaction R01256. No gene is listed for this step.
(9) L-Malyl-CoA <=> Glyoxylate. Reaction R00473 (CHH27_05755), as in step 10 of module M00373.
(10) Glyoxylate => Glycine. Reaction R00588 (CHH27_20890), as in step 2 of module M00346.

Semi-phosphorylative Entner-Doudoroff pathway, gluconate => glycerate-3P (module M00308, partly present)
(1) D-Gluconic acid => 2-Dehydro-3-deoxy-D-gluconate. Reaction R01538. No gene is listed for this step.
(2) 2-Dehydro-3-deoxy-D-gluconate => 2-Dehydro-3-deoxy-6-phospho-D-gluconate. ATP + 2-Dehydro-3-deoxy-D-gluconate <=> ADP + 2-Dehydro-3-deoxy-6-phospho-D-gluconate (R01541, EC 2.7.1.45). Catalysed by 2-dehydro-3-deoxygluconokinase: CHH27_15290.
(3) 2-Dehydro-3-deoxy-6-phospho-D-gluconate <=> D-Glyceraldehyde 3-phosphate + Pyruvate (R05605, EC 4.1.2.14). Catalysed by 2-dehydro-3-deoxyphosphogluconate aldolase / (4S)-4-hydroxy-2-oxoglutarate aldolase: CHH27_10575.
(4) D-Glyceraldehyde 3-phosphate <=> 3-Phospho-D-glyceroyl phosphate. Reaction R01061 (gap, CHH27_20590), as in step 6 of module M00001.
(5) 3-Phospho-D-glyceroyl phosphate <=> 3-Phospho-D-glycerate. Reaction R01512 (pgk), as in step 7 of module M00001.

Further reactions
  Crotonoyl-CoA <=> (S)-3-Hydroxybutanoyl-CoA. (S)-3-Hydroxybutanoyl-CoA <=> Crotonoyl-CoA + H2O (R03026, EC 4.2.1.150, 4.2.1.17). Catalysed by short-chain-enoyl-CoA hydratase: CHH27_13615; 3-hydroxyacyl-CoA dehydrogenase / enoyl-CoA hydratase / 3-hydroxybutyryl-CoA epimerase: CHH27_26870.
  (S)-3-Hydroxybutanoyl-CoA <=> Acetoacetyl-CoA. (S)-3-Hydroxybutanoyl-CoA + NAD+ <=> Acetoacetyl-CoA + NADH + H+ (R01975, EC 1.1.1.35). Catalysed by 3-hydroxyacyl-CoA dehydrogenase / enoyl-CoA hydratase / 3-hydroxybutyryl-CoA epimerase: CHH27_26870; 3-hydroxyacyl-CoA dehydrogenase: CHH27_21020.
  Acetyl-CoA <=> Pyruvate. 2 Reduced ferredoxin + Acetyl-CoA + CO2 + 2 H+ <=> 2 Oxidized ferredoxin + Pyruvate + CoA (R01196, EC 1.2.7.1, 1.2.7.11). Catalysed by pyruvate ferredoxin oxidoreductase alpha subunit: porA (CHH27_05000); pyruvate ferredoxin oxidoreductase beta subunit: CHH27_05005; pyruvate ferredoxin oxidoreductase gamma subunit: CHH27_04995; 2-oxoglutarate/2-oxoacid ferredoxin oxidoreductase subunit alpha: CHH27_22925; 2-oxoglutarate/2-oxoacid ferredoxin oxidoreductase subunit beta: CHH27_22920.
  Glyoxylate + L-Glutamate => 2-Oxoglutarate + Glycine. Glycine + 2-Oxoglutarate <=> Glyoxylate + L-Glutamate (R00372, EC 2.6.1.44). Catalysed by alanine-glyoxylate transaminase / serine-glyoxylate transaminase / serine-pyruvate transaminase: CHH27_20890.
  Glyoxylate => Glycine. L-Alanine + Glyoxylate <=> Pyruvate + Glycine (R00369, EC 2.6.1.44). Catalysed by alanine-glyoxylate transaminase / serine-glyoxylate transaminase / serine-pyruvate transaminase: CHH27_20890.
  Acetate <=> Acetyl phosphate. ATP + Acetate <=> ADP + Acetyl phosphate (R00315, EC 2.7.2.1). Catalysed by acetate kinase: CHH27_24200.
  Acetate => Acetyl-CoA. ATP + Acetate + CoA <=> AMP + Diphosphate + Acetyl-CoA (R00235, EC 6.2.1.1). Catalysed by acetyl-CoA synthetase: CHH27_17385, CHH27_17995, acs (CHH27_19390).
  Formate + Tetrahydrofolate => 10-Formyltetrahydrofolate. Tetrahydrofolate + Formate + ATP <=> ADP + Orthophosphate + 10-Formyltetrahydrofolate (R00943, EC 6.3.4.3). Catalysed by formate--tetrahydrofolate ligase: CHH27_02595.
  10-Formyltetrahydrofolate => 5,10-Methenyltetrahydrofolate. 5,10-Methenyltetrahydrofolate + H2O <=> 10-Formyltetrahydrofolate + H+ (R01655, EC 3.5.4.9). Catalysed by methylenetetrahydrofolate dehydrogenase (NADP+) / methenyltetrahydrofolate cyclohydrolase: CHH27_04150.
  5,10-Methenyltetrahydrofolate => 5,10-Methylenetetrahydrofolate. 5,10-Methylenetetrahydrofolate + NADP+ <=> 5,10-Methenyltetrahydrofolate + NADPH (R01220, EC 1.5.1.5). Catalysed by methylenetetrahydrofolate dehydrogenase (NADP+) / methenyltetrahydrofolate cyclohydrolase: CHH27_04150.
  5,10-Methylenetetrahydrofolate => 5-Methyltetrahydrofolate. 5-Methyltetrahydrofolate + NAD+ <=> 5,10-Methylenetetrahydrofolate + NADH + H+ (R07168, EC 1.5.1.54). Catalysed by methylenetetrahydrofolate reductase (NADH): CHH27_02575, metF (CHH27_09195).
  3-Oxopropanoate => Acetyl-CoA. 3-Oxopropanoate + CoA + NAD+ <=> Acetyl-CoA + CO2 + NADH + H+ (R00705, EC 1.2.1.18, 1.2.1.27). Catalysed by malonate-semialdehyde dehydrogenase (acetylating) / methylmalonate-semialdehyde dehydrogenase: mmsA (CHH27_03765).
  3-Oxopropanoate => Acetyl-CoA. 3-Oxopropanoate + CoA + NADP+ <=> Acetyl-CoA + CO2 + NADPH + H+ (R00706, EC 1.2.1.18). Catalysed by malonate-semialdehyde dehydrogenase (acetylating) / methylmalonate-semialdehyde dehydrogenase: mmsA.
  Trimethylamine => 2-(Methylthio)ethanesulfonate. Trimethylamine + Coenzyme M <=> 2-(Methylthio)ethanesulfonate + Dimethylamine (R09124, EC 2.1.1.250). Catalysed by trimethylamine---corrinoid protein Co-methyltransferase: CHH27_04195, CHH27_09870, CHH27_13980, CHH27_15470, CHH27_24590.
  6-Phospho-D-gluconate => 2-Dehydro-3-deoxy-6-phospho-D-gluconate. 6-Phospho-D-gluconate <=> 2-Dehydro-3-deoxy-6-phospho-D-gluconate + H2O (R02036, EC 4.2.1.12). Catalysed by phosphogluconate dehydratase: CHH27_10570.
  Oxaloacetate => Phosphoenolpyruvate. ATP + Oxaloacetate <=> ADP + Phosphoenolpyruvate + CO2 (R00341, EC 4.1.1.49). Catalysed by phosphoenolpyruvate carboxykinase (ATP): CHH27_22090.
  D-Ribose 5-phosphate <=> 5-Phospho-alpha-D-ribose 1-diphosphate. ATP + D-Ribose 5-phosphate <=> AMP + 5-Phospho-alpha-D-ribose 1-diphosphate (R01049, EC 2.7.6.1). Catalysed by ribose-phosphate pyrophosphokinase: CHH27_12775.
  (Z)-But-2-ene-1,2,3-tricarboxylate <=> (2S,3R)-3-Hydroxybutane-1,2,3-tricarboxylate. (2S,3R)-3-Hydroxybutane-1,2,3-tricarboxylate <=> (Z)-But-2-ene-1,2,3-tricarboxylate + H2O (R04425, EC 4.2.1.99). Catalysed by aconitate hydratase 2 / 2-methylisocitrate dehydratase: CHH27_13340; aconitate hydratase A / 2-methylisocitrate dehydratase: acnA.
  (S)-Malate <=> Acetyl-CoA + Glyoxylate. (S)-Malate + CoA <=> Acetyl-CoA + H2O + Glyoxylate (R00472, EC 2.3.3.9). Catalysed by malate synthase: CHH27_26470.
  Pyruvate => Acetyl-CoA. Pyruvate + CoA + NAD+ <=> Acetyl-CoA + CO2 + NADH + H+ (R00209, EC 1.2.1.104). Catalysed by pyruvate dehydrogenase E1 component subunit alpha: pdhA (CHH27_06245); pyruvate dehydrogenase E1 component subunit beta: CHH27_06240; dihydrolipoyl dehydrogenase: lpdA, CHH27_21955; pyruvate dehydrogenase E2 component (dihydrolipoyllysine-residue acetyltransferase): CHH27_06235.
  (S)-3-Hydroxybutanoyl-CoA <=> Acetoacetyl-CoA. (S)-3-Hydroxybutanoyl-CoA + NADP+ <=> Acetoacetyl-CoA + NADPH + H+ (R01976, EC 1.1.1.157). Catalysed by 3-hydroxybutyryl-CoA dehydrogenase: CHH27_19250, CHH27_24435.
  2-Oxoglutarate => Succinyl-CoA. 2-Oxoglutarate + CoA + NAD+ <=> Succinyl-CoA + CO2 + NADH + H+ (R08549, EC 1.2.1.105). Catalysed by 2-oxoglutarate dehydrogenase E1 component: CHH27_21930; dihydrolipoyl dehydrogenase: lpdA, CHH27_21955; 2-oxoglutarate dehydrogenase E2 component (dihydrolipoamide succinyltransferase): CHH27_21935.
  alpha-D-Glucose 6-phosphate <=> beta-D-Fructose 6-phosphate (R02740, EC 5.3.1.9). Catalysed by glucose-6-phosphate isomerase: CHH27_10585.
  L-Serine => Ammonia + Pyruvate. L-Serine <=> Pyruvate + Ammonia (R00220, EC 4.3.1.17, 4.3.1.19). Catalysed by L-serine dehydratase: CHH27_24630; threonine dehydratase: CHH27_02190, CHH27_05505, CHH27_10410, CHH27_11180, CHH27_25150.
  Formate => CO2. Formate + NAD+ <=> H+ + CO2 + NADH (R00519, EC 1.17.1.9). Catalysed by formate dehydrogenase major subunit: CHH27_14665, CHH27_23205; formate dehydrogenase iron-sulfur subunit: CHH27_14660; formate dehydrogenase subunit gamma: CHH27_14655; formate dehydrogenase beta subunit: CHH27_23200.
  D-Gluconic acid => 6-Phospho-D-gluconate. ATP + D-Gluconic acid <=> ADP + 6-Phospho-D-gluconate (R01737, EC 2.7.1.12). Catalysed by gluconokinase: CHH27_00500.
  Formaldehyde => Formate. S-Formylglutathione + H2O <=> Formate + Glutathione (R00527, EC 3.1.2.12). Catalysed by S-formylglutathione hydrolase: fghA (CHH27_04420).
  Formaldehyde => Formate. S-(Hydroxymethyl)glutathione + NAD+ <=> S-Formylglutathione + NADH + H+ (R06983, EC 1.1.1.284). Catalysed by S-(hydroxymethyl)glutathione dehydrogenase / alcohol dehydrogenase: CHH27_04415.
  Links beta-D-Glucose and D-Glucono-1,5-lactone. beta-D-Glucose + NAD+ <=> D-Glucono-1,5-lactone + NADH + H+ (R01520, EC 1.1.1.47). Catalysed by glucose 1-dehydrogenase: CHH27_16195.
  Links beta-D-Glucose and D-Glucono-1,5-lactone. beta-D-Glucose + NADP+ <=> D-Glucono-1,5-lactone + NADPH + H+ (R01521, EC 1.1.1.47). Catalysed by glucose 1-dehydrogenase: CHH27_16195.

Modules complete in this genome
  Serine biosynthesis, glycerate-3P => serine (M00020)
  Cysteine biosynthesis, serine => cysteine (M00021)
  Citrate cycle, first carbon oxidation, oxaloacetate => 2-oxoglutarate (M00010)
  Citrate cycle, second carbon oxidation, 2-oxoglutarate => oxaloacetate (M00011)
  Glycolysis, core module involving three-carbon compounds (M00002)
  PRPP biosynthesis, ribose-5P => PRPP (M00005)
  Glycolysis (Embden-Meyerhof pathway), glucose => pyruvate (M00001)
  Pentose phosphate pathway, non-oxidative phase, fructose-6P => ribose-5P (M00007)
  Citrate cycle (TCA cycle, Krebs cycle) (M00009)
  Propanoyl-CoA metabolism, propanoyl-CoA => succinyl-CoA (M00741)
  Glycine cleavage system (M00621)
  Pyruvate oxidation, pyruvate => acetyl-CoA (M00307)
  CAM (Crassulacean acid metabolism), light (M00169)
